2-Acyl-sn-glycero-3-phosphoethanolamine (N-C14:0) metabolism (SMP0700772)

Organism: Weissella cibaria
Category: Metabolite Pathway / Metabolic
Propagated by homology from SMP0653515

Description:
The metabolism of 1-Acyl-sn-glycero-3-phosphoethanolamine compounds represents a tightly coordinated sequence of biosynthetic and degradative processes that connect lipid metabolism with central carbon pathways such as glycolysis. The pathway typically begins with the formation of glycerol 3-phosphate, generated through the NADPH-dependent reduction of dihydroxyacetone phosphate (DHAP) by glycerol-3-phosphate dehydrogenase, linking the lipid pathway to glycolytic intermediates. This glycerol 3-phosphate then serves as a foundational scaffold for phospholipid biosynthesis. In the first acylation step, glycerol-3-phosphate acyltransferase transfers an acyl group from a corresponding acyl-CoA (such as lauroyl-, myristoyl-, or palmitoyl-CoA) to the sn-1 position, producing a lysophosphatidic acid (LysoPA) species. A second acyl chain, typically unsaturated, is added at the sn-2 position by 1-acylglycerol-3-phosphate O-acyltransferase, forming a fully acylated phosphatidic acid (PA). This PA is then activated by CDP-diglyceride synthetase using cytidine triphosphate (CTP) to yield CDP-diacylglycerol (CDP-DG), a key intermediate in the biosynthesis of phospholipids. Through the action of phosphatidylserine synthase, L-serine is incorporated to form phosphatidylserine (PS), which is subsequently decarboxylated by phosphatidylserine decarboxylase to produce phosphatidylethanolamine (PE). This PE can then undergo N-acylation of its ethanolamine headgroup, catalyzed by phospholipase A1, which transfers an additional acyl group (often saturated) from an acyl-CoA to form 1-Acyl-sn-glycero-3-phosphoethanolamine (N-acyl-PE). At this point, the N-acyl-PE molecule may function as a membrane-associated signaling or structural lipid. However, it can also be routed back into central metabolism. Glycerophosphoryl diester phosphodiesterase hydrolyzes the compound to yield 1-acyl-sn-glycerol 3-phosphate, ethanolamine, and a proton. The liberated ethanolamine is further catabolized by ethanolamine ammonia-lyase, which converts it into acetaldehyde and ammonia. Acetaldehyde is then oxidized by acetaldehyde dehydrogenase in the presence of NAD⁺ and Coenzyme A to form acetyl-CoA, a core metabolic intermediate that feeds directly into the TCA cycle or glycolysis via the acetyl-CoA.